lane122s000601_bin.7.o (franciscozorrilla/soil_auxo): Inorganic Ion Transport and Metabolism
Organism: an organism or community that the file does not name
23 reactions and 13 genes.
The model file names no subsystems; reactions are grouped by the subsystem or pathway that their identifiers have in BiGG, VMH, KEGG or MetaCyc, so a group may be only a fragment of its pathway.

reaction | equation | compartment | EC | gene rule | PMID
Calcium / sodium antiporter (1:1) | Calcium [cytosol] + Sodium [periplasm] ⇌ Calcium [periplasm] + Sodium [cytosol] | several | - | k141_566652_flag_1_multi_3_0000_len_1823_2 | -
Cobalt transport in via permease (no H+) | Co2+ [periplasm] → Co2+ [cytosol] | several | - | - | -
Cuprous Oxidase (Cu+1) | 4 Cu+ + 4 H+ + O2 → 4 Copper + 2 H2O | periplasm | 1.16.3 | k141_20782_flag_1_multi_2_0000_len_1798_2 | -
Enterobactin hydrolase | Enterochelin [periplasm] + H2O [cytosol] → 2-3-dihydroxybenzoylserine trimer [periplasm] | several | - | - | -
23dhbsz secretion | 2-3-dihydroxybenzoylserine trimer [periplasm] → 2-3-dihydroxybenzoylserine trimer [extracellular space] | several | - | - | -
Iron (+2) transport in via permease (no H+) | Fe2+ [periplasm] → Fe2+ [cytosol] | several | - | - | -
Fe-enterobactin transport via ABC system (periplasm) | ATP [cytosol] + Fe-enterobactin [periplasm] + H2O [cytosol] → ADP [cytosol] + Fe-enterobactin [cytosol] + H+ [cytosol] + Phosphate [cytosol] | several | 3.6.3.34 | k141_622255_flag_1_multi_3_0000_len_6542_7 | -
Fe-enterobactin reduction (Fe(III)-unloading) | 2 Fe-enterobactin + Reduced FMN → 2 Enterochelin + 2 Fe2+ + FMN C17H19N4O9P + 2 H+ | cytosol | - | - | -
Ferroxidase | 4 Fe2+ + 4 H+ + O2 → 4 Iron (Fe3+) + 2 H2O | periplasm | 1.16.3.1 | k141_20782_flag_1_multi_2_0000_len_1798_2 | -
Hydrogen sulfide oxidation | Hydrogen sulfide + 2 O2 → 2 H+ + Sulfate | cytosol | - | none (spontaneous) | -
Magnesium (Mg+2) ABC transporter (ubtake, periplasm) | ATP [cytosol] + H2O [cytosol] + Magnesium [periplasm] → ADP [cytosol] + H+ [cytosol] + Magnesium [cytosol] + Phosphate [cytosol] | several | 3.6.3.2 | k141_532502_flag_1_multi_2_0000_len_2212_1 | -
Manganese Mn2 transport via ABC system periplasm | ATP [cytosol] + H2O [cytosol] + Manganese [periplasm] → ADP [cytosol] + H+ [cytosol] + Manganese [cytosol] + Phosphate [cytosol] | several | 3.6.3.35 | k141_609666_flag_1_multi_3_0000_len_3524_3 | -
Sodium proton antiporter (H:NA is 2) (periplasm) | 2 H+ [periplasm] + Sodium [cytosol] → 2 H+ [cytosol] + Sodium [periplasm] | several | - | k141_572195_flag_1_multi_2_0000_len_1587_1 | -
Ammonia reversible transport (periplasm) | Ammonium [periplasm] ⇌ Ammonium [cytosol] | several | - | none (spontaneous) | -
Nickel transport via ABC system (uptake, periplasm) | ATP [cytosol] + H2O [cytosol] + Nickel [periplasm] → ADP [cytosol] + H+ [cytosol] + Nickel [cytosol] + Phosphate [cytosol] | several | 3.6.3.24 | k141_521191_flag_1_multi_3_0000_len_1942_2 | -
O2 transport via diffusion (periplasm) | O2 [periplasm] ⇌ O2 [cytosol] | several | - | none (spontaneous) | -
Phosphate transport via ABC system (uptake, periplasm) | ATP [cytosol] + H2O [cytosol] + Phosphate [periplasm] → ADP [cytosol] + H+ [cytosol] + 2 Phosphate [cytosol] | several | 3.6.3.27 | k141_458983_flag_1_multi_2_0000_len_1630_2 or (k141_395718_flag_1_multi_3_0000_len_3827_3 and k141_468574_flag_1_multi_3_0000_len_2475_2) | -
Salmochelin S4 Fe III transport via ABC system periplasm | ATP [cytosol] + H2O [cytosol] + Salmochelin-S4-Fe-III [periplasm] → ADP [cytosol] + H+ [cytosol] + Phosphate [cytosol] + Salmochelin-S4-Fe-III [cytosol] | several | - | k141_622255_flag_1_multi_3_0000_len_6542_7 | -
Salmochelin S4 Fe III reduction Fe III unloading | Reduced FMN + 2 Salmochelin-S4-Fe-III → 2 Fe2+ + FMN C17H19N4O9P + 4 H+ + 2 Salmochelin-S4 | cytosol | - | - | -
Salmochelin S4 transport secretion periplasm | H+ [periplasm] + Salmochelin-S4 [periplasm] → H+ [cytosol] + Salmochelin-S4 [extracellular space] | several | - | - | -
Staphyloferrin A synthase | 2 ATP + 2 Citrate + 3 H+ + Ornithine → 2 AMP + 2 Diphosphate + Staphyloferrin A | cytosol | - | - | -
Thiosulfate transport via ABC system (periplasm) | ATP [cytosol] + H2O [cytosol] + Thiosulfate [periplasm] → ADP [cytosol] + H+ [cytosol] + Phosphate [cytosol] + Thiosulfate [cytosol] | several | 3.6.3.25 | k141_343561_flag_1_multi_2_0000_len_2304_5 or k141_640104_flag_1_multi_3_0000_len_3046_3 | -
Zinc (Zn+2) transport via ABC system (periplasm) | ATP [cytosol] + H2O [cytosol] + Zinc [periplasm] → ADP [cytosol] + H+ [cytosol] + Phosphate [cytosol] + Zinc [cytosol] | several | 3.6.3.5 | k141_585215_flag_1_multi_2_0000_len_3141_2 or k141_609666_flag_1_multi_3_0000_len_3524_3 | -